iPiccel954 (pnnl/p_celeri_GEM): Transport, thylakoid lumen
Organism: an organism or community that the file does not name
16 reactions.

- alpha-Carotene [chloroplast] ⇌ alpha-Carotene [thylakoid lumen]. alpha-carotene_transport, no gene assigned.
- beta-Carotene [thylakoid lumen] → beta-Carotene [chloroplast]. beta carotene transport (Thylakoid Lumen), no gene assigned.
- Chlorophyll a [chloroplast] ⇌ Chlorophyll a [thylakoid lumen]. chlorophyll a transport, lumen, no gene assigned.
- Chlorophyllide b [chloroplast] ⇌ Chlorophyllide b [thylakoid lumen]. chlorophyllide b transport, lumen, no gene assigned.
- gamma-Carotene [chloroplast] → gamma-Carotene [thylakoid lumen]. gamma-carotene_transport, no gene assigned.
- Geranylgeranyl diphosphate [chloroplast] ⇌ Geranylgeranyl diphosphate [thylakoid lumen]. Geranylgeranyl diphosphate transport via diffusion, thylakoid lumen, no gene assigned.
- Oxidized glutathione [chloroplast] ⇌ Oxidized glutathione [thylakoid lumen]. oxidized glutathione transport via diffusion, lumen, no gene assigned.
- Reduced glutathione [chloroplast] ⇌ Reduced glutathione [thylakoid lumen]. reduced glutathione transport via diffusion, lumen, no gene assigned.
- H2O [thylakoid lumen] ⇌ H2O [chloroplast]. H2O transport by passive diffusion, Thylakoid Lumen, no gene assigned.
- ⇌. proton transport via diffusion, thylakoid lumen, no gene assigned.
- NADPH [chloroplast] ⇌ NADPH [thylakoid lumen]. NADPH transport by free diffusion, Thylakoid Lumen, no gene assigned.
- NADP+ [chloroplast] ⇌ NADP+ [thylakoid lumen]. NADP transport by free diffusion, Thylakoid Lumen, no gene assigned.
- O2 [chloroplast] ⇌ O2 [thylakoid lumen]. O2 transport (diffusion), Thylakoid Lumen, no gene assigned.
- Phytyl diphosphate [chloroplast] ⇌ Phytyl diphosphate [thylakoid lumen]. Isopentenyl diphosphate transport via diffusion, thylakoid lumen, no gene assigned.
- Diphosphate [chloroplast] ⇌ Diphosphate [thylakoid lumen]. Diphosphate transport via diffusion, thylakoid lumen, no gene assigned.
- ATP [chloroplast] + Chlorophyllide a [thylakoid lumen] + H2O [chloroplast] ⇌ ADP [chloroplast] + Chlorophyllide a [chloroplast] + Phosphate [chloroplast]. chlorophyllide a transport via ABC system, thylakoid lumen, no gene assigned.